947_or_mb1_mdr_rdr_dp_mb2_lib_bz_fix (JorgeAEP/JorgeEspejel_MasterThesis): Aromatic Compounds Degradation, Gallic acid Metabolism
Organism: an organism or community that the file does not name
4 reactions and 3 genes.
The model file names no subsystems; reactions are grouped by the subsystem or pathway that their identifiers have in BiGG, VMH, KEGG or MetaCyc, so a group may be only a fragment of its pathway.

1. Gallic acid dioxygenase
   Gallic acid + O2 => 2 H+ + 4-oxalomesaconate (keto form)  (cytosol)
   Genes: BCAAOG_00270

2. 4 oxalmesaconate isomerase, EC 5.3.3.10
   4-oxalomesaconate (keto form) <=> 4-Carboxy-2-hydroxyhexa-2,4-dienedioate  (cytosol)
   Genes: BCAAOG_00276

3. 4 oxalmesaconate hydratase, EC 4.2.1.80
   H2O + 4-Carboxy-2-hydroxyhexa-2,4-dienedioate => 4-oxalcitromalate  (cytosol)

4. 4 oxalcitromalate aldolase, EC 4.1.3.17
   4-oxalcitromalate => Oxaloacetate + Pyruvate  (cytosol)
   Genes: BCAAOG_00275

Genes: BCAAOG_00270, BCAAOG_00275, BCAAOG_00276